Reactions with no subsystem in Staphylococcus aureus subsp. aureus str. Newman (part 2 of 4)
Subsystem of Staphylococcus_aureus_subsp._aureus_str._Newman_SEED_model (yw595/SEED), a genome-scale metabolic model of Staphylococcus aureus subsp. aureus str. Newman. It holds 583 reactions and 227 genes.

132. tetradecanoyl-ACP:[acyl-carrier-protein] transferase, EC 2.3.1.1
   CoA + Myristoyl-ACP ⇌ Myristoyl-CoA + ACP  (cytosol)
   Genes: peg.1105

133. 14-methyl-hexa-decanoyl-ACP:[acyl-carrier-protein] transferase, EC 2.3.1.0
   CoA + 14-methyl-hexa-decanoyl-ACP ⇌ fa12coa + ACP  (cytosol)
   Genes: peg.1105

134. 15-methyl-hexa-decanoyl-ACP:[acyl-carrier-protein] transferase, EC 2.3.1.0
   CoA + 15-methyl-hexa-decanoyl-ACP ⇌ fa11coa + ACP  (cytosol)
   Genes: peg.1105

135. isoheptadecanoyl-1-acylglycerol-3-phosphate O-acyltransferase, EC 2.3.1.51
   fa11coa + 1-isoheptadecanoyl-sn-glycerol 3-phosphate → CoA + 1,2-diisoheptadecanoyl-sn-glycerol 3-phosphate  (cytosol)
   Genes: peg.1571

136. isoheptadecanoyl-phosphatidate cytidylyltransferase, EC 2.7.7.41
   CTP + 1,2-diisoheptadecanoyl-sn-glycerol 3-phosphate ⇌ PPi + CDP-1,2-diisoheptadecanoylglycerol  (cytosol)
   Genes: peg.1136

137. isoheptadecanoyl-CDPdiacylglycerol-serine O-phosphatidyltransferase, EC 2.7.8.8
   L-Serine + CDP-1,2-diisoheptadecanoylglycerol → CMP + H+ + Diisoheptadecanoylphosphatidylserine  (cytosol)
   Genes: INITIALGAPFILLING

138. isoheptadecanoyl-phosphatidylserine decarboxylase, EC 4.1.1.65
   2 H+ + Diisoheptadecanoylphosphatidylserine ⇌ CO2 + Diisoheptadecanoylphosphatidylethanolamine  (cytosol)
   Genes: INITIALGAPFILLING

139. Isobranched phosphatidylethanolamine synthesis
   0.0003477 Diisoheptadecanoylphosphatidylethanolamine + 0.0003937 Diisotetradecanoylphosphatidylethanolamine + 0.0003771 Diisopentadecanoylphosphatidylethanolamine + 0.0003618 Diisohexadecanoylphosphatidylethanolamine ⇌ Isobranched phosphatidylethanolamine  (cytosol)
   Genes: UNIVERSAL

140. isoheptadecanoyl-phosphatidic acid phosphatase, EC 3.1.3.4
   H2O + 1,2-diisoheptadecanoyl-sn-glycerol 3-phosphate → Phosphate + H+ + 1,2-Diisoheptadecanoyl-sn-glycerol  (cytosol)
   Genes: AUTOCOMPLETION

141. isoheptadecanoyl-UDP-glucosyltransferase (monoglucosyl)
   UDP-glucose + 1,2-Diisoheptadecanoyl-sn-glycerol ⇌ UDP + Monoglucosyl-1,2 diisoheptadecanoylglycerol  (cytosol)
   Genes: peg.864

142. isoheptadecanoyl-UDP-glucosyltransferase (diglucosyl)
   UDP-glucose + Monoglucosyl-1,2 diisoheptadecanoylglycerol ⇌ UDP + Diglucosyl-1,2 diisoheptadecanoylglycerol  (cytosol)
   Genes: peg.864

143. isoheptadecanoyl-lipoteichoic acid synthesis (n=24), linked, unsubstituted, EC 2.7.8.12
   24 CDPglycerol + Diglucosyl-1,2 diisoheptadecanoylglycerol ⇌ 24 CMP + Isoheptadecanoyllipoteichoic acid (n=24), linked, unsubstituted  (cytosol)
   Genes: INITIALGAPFILLING

144. isoheptadecanoyl-lipoteichoic acid synthesis (n=24), linked, N-acetylglucosamine substituted, EC 2.7.8.-
   24 UDP-N-acetylglucosamine + Isoheptadecanoyllipoteichoic acid (n=24), linked, unsubstituted ⇌ 24 UDP + Isoheptadecanoyllipoteichoic acid (n=24), linked, N-acetyl-D-glucosamine  (cytosol)
   Genes: peg.702

145. isoheptadecanoyl-lipoteichoic acid synthesis (n=24), unlinked, D-alanine substituted
   24 ATP + 24 D-Alanine + Isoheptadecanoyllipoteichoic acid (n=24), linked, unsubstituted → 24 PPi + 24 AMP + Isoheptadecanoyllipoteichoic acid (n=24), linked, D-alanine substituted  (cytosol)
   Genes: peg.786

146. isoheptadecanoyl-lipoteichoic acid synthesis (n=24), linked, glucose substituted, EC 2.4.1.52
   24 UDP-glucose + Isoheptadecanoyllipoteichoic acid (n=24), linked, unsubstituted ⇌ 24 UDP + Isoheptadecanoyllipoteichoic acid (n=24), linked, glucose substituted  (cytosol)
   Genes: (peg.528) or (peg.877)

147. isoheptadecanoyl-glycerol-3-phosphate O-acyltransferase, EC 2.3.1.15
   Glycerol-3-phosphate + fa11coa → CoA + 1-isoheptadecanoyl-sn-glycerol 3-phosphate  (cytosol)
   Genes: peg.1228 and peg.1104

148. stearyl-ACP:[acyl-carrier-protein] transferase, EC 2.3.1.3
   CoA + Octodecanoyl-ACP ⇌ strcoa + ACP  (cytosol)
   Genes: peg.1105

149. stearoyl-1-acylglycerol-3-phosphate O-acyltransferase, EC 2.3.1.51
   strcoa + 1-octadecanoyl-sn-glycerol 3-phosphate → CoA + 1,2-dioctadecanoyl-sn-glycerol 3-phosphate  (cytosol)
   Genes: peg.1571

150. CDP-diacylglycerol synthetase (n-C18:0), EC 2.7.7.41
   CTP + 1,2-dioctadecanoyl-sn-glycerol 3-phosphate ⇌ PPi + CDP-1,2-dioctadecanoylglycerol  (cytosol)
   Genes: peg.1136

151. Phosphatidate phosphatase (n-C18:0), EC 3.1.3.4
   H2O + 1,2-dioctadecanoyl-sn-glycerol 3-phosphate → Phosphate + H+ + 1,2-Diacyl-sn-glycerol dioctadecanoyl  (cytosol)
   Genes: AUTOCOMPLETION

152. stearoyl-UDP-glucosyltransferase (monoglucosyl)
   UDP-glucose + 1,2-Diacyl-sn-glycerol dioctadecanoyl ⇌ UDP + Monoglucosyl-1,2 distearoylglycerol  (cytosol)
   Genes: peg.864

153. stearoyl-UDP-glucosyltransferase (diglucosyl)
   UDP-glucose + Monoglucosyl-1,2 distearoylglycerol ⇌ UDP + Diglucosyl-1,2 distearoylglycerol  (cytosol)
   Genes: peg.864

154. stearoyl-lipoteichoic acid synthesis (n=24), linked, unsubstituted, EC 2.7.8.12
   24 CDPglycerol + Diglucosyl-1,2 distearoylglycerol ⇌ 24 CMP + Stearoyllipoteichoic acid (n=24), linked, unsubstituted  (cytosol)
   Genes: INITIALGAPFILLING

155. stearoyl-lipoteichoic acid synthesis (n=24), unlinked, D-alanine substituted
   24 ATP + 24 D-Alanine + Stearoyllipoteichoic acid (n=24), linked, unsubstituted → 24 PPi + 24 AMP + Stearoyllipoteichoic acid (n=24), linked, D-alanine substituted  (cytosol)
   Genes: peg.786

156. stearoyl-lipoteichoic acid synthesis (n=24), linked, glucose substituted, EC 2.4.1.52
   24 UDP-glucose + Stearoyllipoteichoic acid (n=24), linked, unsubstituted ⇌ 24 UDP + Stearoyllipoteichoic acid (n=24), linked, glucose substituted  (cytosol)
   Genes: (peg.528) or (peg.877)

157. stearoyl-lipoteichoic acid synthesis (n=24), linked, N-acetylglucosamine substituted, EC 2.7.8.-
   24 UDP-N-acetylglucosamine + Stearoyllipoteichoic acid (n=24), linked, unsubstituted ⇌ 24 UDP + Stearoyllipoteichoic acid (n=24), linked, N-acetyl-D-glucosamine  (cytosol)
   Genes: peg.702

158. stearoyl-glycerol-3-phosphate O-acyltransferase, EC 2.3.1.15
   Glycerol-3-phosphate + strcoa → CoA + 1-octadecanoyl-sn-glycerol 3-phosphate  (cytosol)
   Genes: peg.1228 and peg.1104

159. Lysophospholipase L1 (2-acylglycerophosphotidate, n-C18:0) (periplasm), EC 3.1.1.5
   H2O + 1-octadecanoyl-sn-glycerol 3-phosphate ⇌ H+ + Glycerol-3-phosphate + ocdca  (cytosol)
   Genes: peg.1176

160. Phosphatidylglycerol synthase (n-C16:0), EC 2.7.8.5
   Glycerol-3-phosphate + CDP-1,2-dihexadecanoylglycerol ⇌ CMP + Phosphatidylglycerophosphate dihexadecanoyl  (cytosol)
   Genes: peg.1158

161. glycerol-3-phosphate acyltransferase (C14:1), EC 2.3.1.15
   Glycerol-3-phosphate + Tetradecenoyl-ACP → ACP + 1-tetradec-7-enoyl-sn-glycerol 3-phosphate  (cytosol)
   Genes: peg.1228 and peg.1104

162. 1-tetradec-7-enoyl-sn-glycerol 3-phosphate O-acyltransferase (n-C14:1), EC 2.3.1.51
   Tetradecenoyl-ACP + 1-tetradec-7-enoyl-sn-glycerol 3-phosphate → ACP + 1,2-ditetradec-7-enoyl-sn-glycerol 3-phosphate  (cytosol)
   Genes: peg.1571

163. CDP-diacylglycerol synthetase (n-C14:1), EC 2.7.7.41
   CTP + 1,2-ditetradec-7-enoyl-sn-glycerol 3-phosphate ⇌ PPi + CDP-1,2-ditetradec-7-enoylglycerol  (cytosol)
   Genes: peg.1136

164. Phosphatidylglycerol synthase (n-C14:1), EC 2.7.8.5
   Glycerol-3-phosphate + CDP-1,2-ditetradec-7-enoylglycerol ⇌ CMP + Phosphatidylglycerophosphate ditetradec-7-enoyl  (cytosol)
   Genes: peg.1158

165. Lysophospholipase L1 (2-acylglycerophosphotidate, n-C14:1) (periplasm), EC 3.1.1.5
   H2O + 1-tetradec-7-enoyl-sn-glycerol 3-phosphate ⇌ H+ + Glycerol-3-phosphate + tetradecenoate  (cytosol)
   Genes: peg.1176

166. glycerol-3-phosphate acyltransferase (C12:0), EC 2.3.1.15
   Glycerol-3-phosphate + Dodecanoyl-ACP → ACP + 1-dodecanoyl-sn-glycerol 3-phosphate  (cytosol)
   Genes: peg.1228 and peg.1104

167. 1-tetradecanoyl-sn-glycerol 3-phosphate O-acyltransferase (n-C12:0), EC 2.3.1.51
   Dodecanoyl-ACP + 1-dodecanoyl-sn-glycerol 3-phosphate → ACP + 1,2-didodecanoyl-sn-glycerol 3-phosphate  (cytosol)
   Genes: peg.1571

168. CDP-diacylglycerol synthetase (n-C12:0), EC 2.7.7.41
   CTP + 1,2-didodecanoyl-sn-glycerol 3-phosphate ⇌ PPi + CDP-1,2-didodecanoylglycerol  (cytosol)
   Genes: peg.1136

169. Phosphatidylglycerol synthase (n-C16:1), EC 2.7.8.5
   Glycerol-3-phosphate + CDP-1,2-dihexadec-9-enoylglycerol ⇌ CMP + Phosphatidylglycerophosphate dihexadec-9-enoyl  (cytosol)
   Genes: peg.1158

170. Lysophospholipase L2 (2-acylglycerophosphotidate, n-C14:1), EC 3.1.1.5
   H2O + 2-tetradec-7-enoyl-sn-glycerol 3-phosphate ⇌ H+ + Glycerol-3-phosphate + tetradecenoate  (cytosol)
   Genes: peg.1176

171. glycerol-3-phosphate acyltransferase (C18:0), EC 2.3.1.15
   Glycerol-3-phosphate + Octadecanoyl-ACP → ACP + 1-octadecanoyl-sn-glycerol 3-phosphate  (cytosol)
   Genes: peg.1228 and peg.1104

172. 1-octadecanoyl-sn-glycerol 3-phosphate O-acyltransferase (n-C18:0), EC 2.3.1.51
   Octadecanoyl-ACP + 1-octadecanoyl-sn-glycerol 3-phosphate → ACP + 1,2-dioctadecanoyl-sn-glycerol 3-phosphate  (cytosol)
   Genes: peg.1571

173. glycerol-3-phosphate transport in via proton symport
   H+ [extracellular] + Glycerol-3-phosphate [extracellular] ⇌ H+ [cytosol] + Glycerol-3-phosphate [cytosol]
   Genes: peg.331

174. Phosphatidylglycerol synthase (n-C18:1), EC 2.7.8.5
   Glycerol-3-phosphate + CDP-1,2-dioctadec-11-enoylglycerol ⇌ CMP + Phosphatidylglycerophosphate dioctadec-11-enoyl  (cytosol)
   Genes: peg.1158

175. Lysophospholipase L2 (2-acylglycerophosphotidate, n-C12:0), EC 3.1.1.5
   H2O + 2-dodecanoyl-sn-glycerol 3-phosphate ⇌ H+ + Glycerol-3-phosphate + ddca  (cytosol)
   Genes: peg.1176

176. glycerol-3-phosphate acyltransferase (C16:1), EC 2.3.1.15
   Glycerol-3-phosphate + Hexadecenoyl-ACP → ACP + 1-hexadec-9-enoyl-sn-glycerol 3-phosphate  (cytosol)
   Genes: peg.1228 and peg.1104

177. 1-hexadec-7-enoyl-sn-glycerol 3-phosphate O-acyltransferase (n-C16:1), EC 2.3.1.51
   Hexadecenoyl-ACP + 1-hexadec-9-enoyl-sn-glycerol 3-phosphate → ACP + 1,2-dihexadec-9-enoyl-sn-glycerol 3-phosphate  (cytosol)
   Genes: peg.1571

178. CDP-diacylglycerol synthetase (n-C16:1), EC 2.7.7.41
   CTP + 1,2-dihexadec-9-enoyl-sn-glycerol 3-phosphate ⇌ PPi + CDP-1,2-dihexadec-9-enoylglycerol  (cytosol)
   Genes: peg.1136

179. Lysophospholipase L2 (2-acylglycerophosphotidate, n-C16:1), EC 3.1.1.5
   H2O + 2-hexadec-9-enoyl-sn-glycerol 3-phosphate ⇌ H+ + Glycerol-3-phosphate + hexadecenoate  (cytosol)
   Genes: peg.1176

180. Lysophospholipase L1 (2-acylglycerophosphotidate, n-C18:1) (periplasm), EC 3.1.1.5
   H2O + 1-octadec-11-enoyl-sn-glycerol 3-phosphate ⇌ H+ + Glycerol-3-phosphate + octadecenoate  (cytosol)
   Genes: peg.1176

181. glycerol-3-phosphate acyltransferase (C18:1), EC 2.3.1.15
   Glycerol-3-phosphate + Octadecenoyl-ACP → ACP + 1-octadec-11-enoyl-sn-glycerol 3-phosphate  (cytosol)
   Genes: peg.1228 and peg.1104

182. 1-octadec-7-enoyl-sn-glycerol 3-phosphate O-acyltransferase (n-C18:1), EC 2.3.1.51
   Octadecenoyl-ACP + 1-octadec-11-enoyl-sn-glycerol 3-phosphate → ACP + 1,2-dioctadec-11-enoyl-sn-glycerol 3-phosphate  (cytosol)
   Genes: peg.1571

183. CDP-diacylglycerol synthetase (n-C18:1), EC 2.7.7.41
   CTP + 1,2-dioctadec-11-enoyl-sn-glycerol 3-phosphate ⇌ PPi + CDP-1,2-dioctadec-11-enoylglycerol  (cytosol)
   Genes: peg.1136

184. Lysophospholipase L1 (2-acylglycerophosphoglycerol, n-C18:1) (periplasm), EC 3.1.1.5
   H2O + 1-Acyl-sn-glycero-3-phosphoglycerol octadec-11-enoyl ⇌ H+ + Glycerophosphoglycerol + octadecenoate  (cytosol)
   Genes: peg.1176

185. Lysophospholipase L1 (2-acylglycerophosphoglycerol, n-C16:1) (periplasm), EC 3.1.1.5
   H2O + 1-Acyl-sn-glycero-3-phosphoglycerol hexadec-9-enoyl ⇌ H+ + Glycerophosphoglycerol + hexadecenoate  (cytosol)
   Genes: peg.1176

186. Lysophospholipase L2 (2-acylglycerophosphoglycerol, n-C12:0), EC 3.1.1.5
   H2O + 2-Acyl-sn-glycero-3-phosphoglycerol dodecanoyl ⇌ H+ + ddca + Glycerophosphoglycerol  (cytosol)
   Genes: peg.1176

187. Lysophospholipase L2 (2-acylglycerophosphoethanolamine, n-C12:0), EC 3.1.1.5
   H2O + 2-Acyl-sn-glycero-3-phosphoethanolamine dodecanoyl ⇌ H+ + Glycerophosphoethanolamine + ddca  (cytosol)
   Genes: peg.1176

188. Lysophospholipase L2 (2-acylglycerophosphoethanolamine, n-C16:0), EC 3.1.1.5
   H2O + 2-Acyl-sn-glycero-3-phosphoethanolamine (n-C16:0) ⇌ H+ + Palmitate + Glycerophosphoethanolamine  (cytosol)
   Genes: peg.1176

189. Lysophospholipase L2 (2-acylglycerophosphoglycerol, n-C16:0), EC 3.1.1.5
   H2O + 2-Acyl-sn-glycero-3-phosphoglycerol hexadecanoyl ⇌ H+ + Palmitate + Glycerophosphoglycerol  (cytosol)
   Genes: peg.1176

190. Lysophospholipase L2 (2-acylglycerophosphoglycerol, n-C16:1), EC 3.1.1.5
   H2O + 2-Acyl-sn-glycero-3-phosphoglycerol hexadec-9-enoyl ⇌ H+ + Glycerophosphoglycerol + hexadecenoate  (cytosol)
   Genes: peg.1176

191. Lysophospholipase L2 (2-acylglycerophosphoglycerol, n-C14:1), EC 3.1.1.5
   H2O + 2-Acyl-sn-glycero-3-phosphoglycerol tetradec-7-enoyl ⇌ H+ + Glycerophosphoglycerol + tetradecenoate  (cytosol)
   Genes: peg.1176

192. Lysophospholipase L1 (2-acylglycerophosphoglycerol, n-C14:1) (periplasm), EC 3.1.1.5
   H2O + 1-Acyl-sn-glycero-3-phosphoglycerol tetradec-7-enoyl ⇌ H+ + Glycerophosphoglycerol + tetradecenoate  (cytosol)
   Genes: peg.1176

193. Lysophospholipase L1 (2-acylglycerophosphoglycerol, n-C14:0) (periplasm), EC 3.1.1.5
   H2O + 1-Acyl-sn-glycero-3-phosphoglycerol tetradecanoyl ⇌ H+ + Glycerophosphoglycerol + Myristic acid  (cytosol)
   Genes: peg.1176

194. Lysophospholipase L1 (2-acylglycerophosphoglycerol, n-C18:0) (periplasm), EC 3.1.1.5
   H2O + 1-Acyl-sn-glycero-3-phosphoglycerol octadecanoyl ⇌ H+ + ocdca + Glycerophosphoglycerol  (cytosol)
   Genes: peg.1176

195. fatty-acid--CoA ligase (octadecanoate), EC 6.2.1.3
   ATP + CoA + H+ + ocdca → PPi + AMP + strcoa  (cytosol)
   Genes: (peg.170) or (peg.537)

196. Lysophospholipase L2 (2-acylglycerophosphoethanolamine, n-C18:0), EC 3.1.1.5
   H2O + 2-Acyl-sn-glycero-3-phosphoethanolamine (n-C18:0) ⇌ H+ + Glycerophosphoethanolamine + ocdca  (cytosol)
   Genes: peg.1176

197. Lysophospholipase L1 (2-acylglycerophosphoethanolamine, n-C14:0) (periplasm), EC 3.1.1.5
   H2O + 1-Acyl-sn-glycero-3-phosphoethanolamine tetradecanoyl ⇌ H+ + Glycerophosphoethanolamine + Myristic acid  (cytosol)
   Genes: peg.1176

198. Lysophospholipase L2 (2-acylglycerophosphoethanolamine, n-C14:0), EC 3.1.1.5
   H2O + 2-Acyl-sn-glycero-3-phosphoethanolamine tetradecanoyl ⇌ H+ + Glycerophosphoethanolamine + Myristic acid  (cytosol)
   Genes: peg.1176

199. fatty-acid--CoA ligase (tetradecanoate), EC 6.2.1.3
   ATP + CoA + H+ + Myristic acid → PPi + AMP + Myristoyl-CoA  (cytosol)
   Genes: (peg.170) or (peg.537)

200. Lysophospholipase L2 (2-acylglycerophosphoglycerol, n-C14:0), EC 3.1.1.5
   H2O + 2-Acyl-sn-glycero-3-phosphoglycerol tetradecanoyl ⇌ H+ + Glycerophosphoglycerol + Myristic acid  (cytosol)
   Genes: peg.1176

201. Lysophospholipase L2 (2-acylglycerophosphoglycerol, n-C18:0), EC 3.1.1.5
   H2O + 2-Acyl-sn-glycero-3-phosphoglycerol octadecanoyl ⇌ H+ + ocdca + Glycerophosphoglycerol  (cytosol)
   Genes: peg.1176

202. fatty-acid--CoA ligase (hexadecenoate), peroxisomal, EC 6.2.1.3
   ATP + CoA + H+ + hexadecenoate → PPi + AMP + Hexadecenoyl-CoA  (cytosol)
   Genes: (peg.170) or (peg.537)

203. fatty-acid--CoA ligase (octadecenoate), EC 6.2.1.3
   ATP + CoA + H+ + octadecenoate → PPi + AMP + Octadecenoyl-CoA  (cytosol)
   Genes: (peg.170) or (peg.537)

204. 4-methyl-3-oxo-hexanoyl-ACP:NADP+ oxidoreductase, EC 1.1.1.0
   NADPH + H+ + 4-methyl-3-oxo-hexanoyl-ACP ⇌ NADP + 4-methyl-3-hydroxy-hexanoyl-ACP  (cytosol)
   Genes: peg.1106

205. 4-methyl-3-hydroxy-hexanoyl-ACP hydro-lyase, EC 4.2.1.0
   4-methyl-3-hydroxy-hexanoyl-ACP ⇌ H2O + 4-methyl-trans-hex-2-enoyl-ACP  (cytosol)
   Genes: peg.1949

206. 4-methyl-trans-hex-2-enoyl-ACP:NAD+ oxidoreductase (A-specific), EC 1.3.1.0
   NADH + H+ + 4-methyl-trans-hex-2-enoyl-ACP → NAD + 4-methyl-hexanoyl-ACP  (cytosol)
   Genes: peg.858

207. 4-methyl-hexanoyl-ACP:malonyl-[acyl-carrier-protein] C-acyltransferase (decarboxylating), EC 2.3.1.0
   H+ + Malonyl-acyl-carrierprotein- + 4-methyl-hexanoyl-ACP → CO2 + ACP + 6-methyl-3-oxo-octanoyl-ACP  (cytosol)
   Genes: peg.832 and peg.832 and peg.833

208. 6-methyl-3-oxo-octanoyl-ACP:NADP+ oxidoreductase, EC 1.1.1.0
   NADPH + H+ + 6-methyl-3-oxo-octanoyl-ACP ⇌ NADP + 6-methyl-3-hydroxy-octanoyl-ACP  (cytosol)
   Genes: peg.1106

209. 6-methyl-3-hydroxy-octanoyl-ACP hydro-lyase, EC 4.2.1.0
   6-methyl-3-hydroxy-octanoyl-ACP ⇌ H2O + 6-methyl-trans-oct-2-enoyl-ACP  (cytosol)
   Genes: peg.1949

210. 6-methyl-trans-oct-2-enoyl-ACP:NAD+ oxidoreductase (A-specific), EC 1.3.1.0
   NADH + H+ + 6-methyl-trans-oct-2-enoyl-ACP → NAD + 6-methyl-octanoyl-ACP  (cytosol)
   Genes: peg.858

211. 6-methyl-octanoyl-ACP:malonyl-[acyl-carrier-protein] C-acyltransferase (decarboxylating), EC 2.3.1.0
   H+ + Malonyl-acyl-carrierprotein- + 6-methyl-octanoyl-ACP → CO2 + ACP + 8-methyl-3-oxo-decanoyl-ACP  (cytosol)
   Genes: peg.832 and peg.832 and peg.833

212. 8-methyl-3-oxo-decanoyl-ACP:NADP+ oxidoreductase, EC 1.1.1.0
   NADPH + H+ + 8-methyl-3-oxo-decanoyl-ACP ⇌ NADP + 8-methyl-3-hydroxy-decanoyl-ACP  (cytosol)
   Genes: peg.1106

213. 8-methyl-3-hydroxy-decanoyl-ACP hydro-lyase, EC 4.2.1.0
   8-methyl-3-hydroxy-decanoyl-ACP ⇌ H2O + 8-methyl-trans-dec-2-enoyl-ACP  (cytosol)
   Genes: peg.1949

214. 8-methyl-trans-dec-2-enoyl-ACP:NAD+ oxidoreductase (A-specific), EC 1.3.1.0
   NADH + H+ + 8-methyl-trans-dec-2-enoyl-ACP → NAD + 8-methyl-decanoyl-ACP  (cytosol)
   Genes: peg.858

215. 8-methyl-decanoyl-ACP:malonyl-[acyl-carrier-protein] C-acyltransferase (decarboxylating), EC 2.3.1.0
   H+ + Malonyl-acyl-carrierprotein- + 8-methyl-decanoyl-ACP → CO2 + ACP + 10-methyl-3-oxo-dodecanoyl-ACP  (cytosol)
   Genes: peg.832 and peg.832 and peg.833

216. 10-methyl-3-oxo-dodecanoyl-ACP:NADP+ oxidoreductase, EC 1.1.1.0
   NADPH + H+ + 10-methyl-3-oxo-dodecanoyl-ACP ⇌ NADP + 10-methyl-3-hydroxy-dodecanoyl-ACP  (cytosol)
   Genes: peg.1106

217. 10-methyl-3-hydroxy-dodecanoyl-ACP hydro-lyase, EC 4.2.1.0
   10-methyl-3-hydroxy-dodecanoyl-ACP ⇌ H2O + 10-methyl-trans-dodec-2-enoyl-ACP  (cytosol)
   Genes: peg.1949

218. 10-methyl-trans-dodec-2-enoyl-ACP:NAD+ oxidoreductase (A-specific), EC 1.3.1.0
   NADH + H+ + 10-methyl-trans-dodec-2-enoyl-ACP → NAD + 10-methyl-dodecanoyl-ACP  (cytosol)
   Genes: peg.858

219. 10-methyl-dodecanoyl-ACP:malonyl-[acyl-carrier-protein] C-acyltransferase (decarboxylating), EC 2.3.1.0
   H+ + Malonyl-acyl-carrierprotein- + 10-methyl-dodecanoyl-ACP → CO2 + ACP + 12-methyl-3-oxo-tetra-decanoyl-ACP  (cytosol)
   Genes: peg.832 and peg.832 and peg.833

220. 12-methyl-3-oxo-tetra-decanoyl-ACP:NADP+ oxidoreductase, EC 1.1.1.0
   NADPH + H+ + 12-methyl-3-oxo-tetra-decanoyl-ACP ⇌ NADP + 12-methyl-3-hydroxy-tetra-decanoyl-ACP  (cytosol)
   Genes: peg.1106

221. 12-methyl-3-hydroxy-tetra-decanoyl-ACP hydro-lyase, EC 4.2.1.0
   12-methyl-3-hydroxy-tetra-decanoyl-ACP ⇌ H2O + 12-methyl-trans-tetra-dec-2-enoyl-ACP  (cytosol)
   Genes: peg.1949

222. 12-methyl-trans-tetra-dec-2-enoyl-ACP:NAD+ oxidoreductase (A-specific), EC 1.3.1.0
   NADH + H+ + 12-methyl-trans-tetra-dec-2-enoyl-ACP → NAD + 12-methyl-tetra-decanoyl-ACP  (cytosol)
   Genes: peg.858

223. 12-methyl-tetra-decanoyl-ACP:malonyl-[acyl-carrier-protein] C-acyltransferase (decarboxylating), EC 2.3.1.0
   H+ + Malonyl-acyl-carrierprotein- + 12-methyl-tetra-decanoyl-ACP → CO2 + ACP + 14-methyl-3-oxo-hexa-decanoyl-ACP  (cytosol)
   Genes: peg.832 and peg.832 and peg.833

224. 14-methyl-3-oxo-hexa-decanoyl-ACP:NADP+ oxidoreductase, EC 1.1.1.0
   NADPH + H+ + 14-methyl-3-oxo-hexa-decanoyl-ACP ⇌ NADP + 14-methyl-3-hydroxy-hexa-decanoyl-ACP  (cytosol)
   Genes: peg.1106

225. 14-methyl-3-hydroxy-hexa-decanoyl-ACP hydro-lyase, EC 4.2.1.0
   14-methyl-3-hydroxy-hexa-decanoyl-ACP ⇌ H2O + 14-methyl-trans-hexa-dec-2-enoyl-ACP  (cytosol)
   Genes: peg.1949

226. 14-methyl-trans-hexa-dec-2-enoyl-ACP:NAD+ oxidoreductase (A-specific), EC 1.3.1.0
   NADH + H+ + 14-methyl-trans-hexa-dec-2-enoyl-ACP → NAD + 14-methyl-hexa-decanoyl-ACP  (cytosol)
   Genes: peg.858

227. palmitoyl-1-acylglycerol-3-phosphate O-acyltransferase, EC 2.3.1.51
   Palmitoyl-CoA + 1-hexadecanoyl-sn-glycerol 3-phosphate → CoA + 1,2-dihexadecanoyl-sn-glycerol 3-phosphate  (cytosol)
   Genes: peg.1571

228. CDP-diacylglycerol synthetase (n-C16:0), EC 2.7.7.41
   CTP + 1,2-dihexadecanoyl-sn-glycerol 3-phosphate ⇌ PPi + CDP-1,2-dihexadecanoylglycerol  (cytosol)
   Genes: peg.1136

229. 1-hexadecanoyl-sn-glycerol 3-phosphate O-acyltransferase (n-C16:0), EC 2.3.1.51
   Palmitoyl-ACP + 1-hexadecanoyl-sn-glycerol 3-phosphate → ACP + 1,2-dihexadecanoyl-sn-glycerol 3-phosphate  (cytosol)
   Genes: peg.1571

230. 1-tetradecanoyl-sn-glycerol 3-phosphate O-acyltransferase (n-C14:0), EC 2.3.1.51
   Myristoyl-ACP + 1-tetradecanoyl-sn-glycerol 3-phosphate → ACP + 1,2-ditetradecanoyl-sn-glycerol 3-phosphate  (cytosol)
   Genes: peg.1571

231. Isobranched carbiolipin synthesis
   0.0002371 Isoheptadecanoylcardiolipin (B. subtilis) + 0.0002576 Isopentadecanoylcardiolipin (B. subtilis) + 0.0002469 Isohexadecanoylcardiolipin (B. subtilis) ⇌ Isobranched carbiolipin  (cytosol)
   Genes: UNIVERSAL

232. Isobranched phosphatidylglycerol synthesis
   0.0003338 Diisoheptadecanoylphosphatidylglycerol + 0.0003759 Diisotetradecanoylphosphatidylglycerol + 0.0003608 Diisopentadecanoylphosphatidylglycerol + 0.0003467 Diisohexadecanoylphosphatidylglycerol ⇌ Isobranched phosphatidylglycerol  (cytosol)
   Genes: UNIVERSAL

233. 5-methyl-3-oxo-hexanoyl-ACP:NADP+ oxidoreductase, EC 1.1.1.0
   NADPH + H+ + 5-methyl-3-oxo-hexanoyl-ACP ⇌ NADP + 5-methyl-3-hydroxy-hexanoyl-ACP  (cytosol)
   Genes: peg.1106

234. 5-methyl-3-hydroxy-hexanoyl-ACP hydro-lyase, EC 4.2.1.0
   5-methyl-3-hydroxy-hexanoyl-ACP ⇌ H2O + 5-methyl-trans-hex-2-enoyl-ACP  (cytosol)
   Genes: peg.1949

235. 5-methyl-trans-hex-2-enoyl-ACP:NAD+ oxidoreductase (A-specific), EC 1.3.1.0
   NADH + H+ + 5-methyl-trans-hex-2-enoyl-ACP → NAD + 5-methyl-hexanoyl-ACP  (cytosol)
   Genes: peg.858

236. 5-methyl-hexanoyl-ACP:malonyl-[acyl-carrier-protein] C-acyltransferase (decarboxylating), EC 2.3.1.0
   H+ + Malonyl-acyl-carrierprotein- + 5-methyl-hexanoyl-ACP → CO2 + ACP + 7-methyl-3-oxo-octanoyl-ACP  (cytosol)
   Genes: peg.832 and peg.832 and peg.833

237. 7-methyl-3-oxo-octanoyl-ACP:NADP+ oxidoreductase, EC 1.1.1.0
   NADPH + H+ + 7-methyl-3-oxo-octanoyl-ACP ⇌ NADP + 7-methyl-3-hydroxy-octanoyl-ACP  (cytosol)
   Genes: peg.1106

238. 7-methyl-3-hydroxy-octanoyl-ACP hydro-lyase, EC 4.2.1.0
   7-methyl-3-hydroxy-octanoyl-ACP ⇌ H2O + 7-methyl-trans-oct-2-enoyl-ACP  (cytosol)
   Genes: peg.1949

239. 7-methyl-trans-oct-2-enoyl-ACP:NAD+ oxidoreductase (A-specific), EC 1.3.1.0
   NADH + H+ + 7-methyl-trans-oct-2-enoyl-ACP → NAD + 7-methyl-octanoyl-ACP  (cytosol)
   Genes: peg.858

240. 7-methyl-octanoyl-ACP:malonyl-[acyl-carrier-protein] C-acyltransferase (decarboxylating), EC 2.3.1.0
   H+ + Malonyl-acyl-carrierprotein- + 7-methyl-octanoyl-ACP → CO2 + ACP + 9-methyl-3-oxo-decanoyl-ACP  (cytosol)
   Genes: peg.832 and peg.832 and peg.833

241. 9-methyl-3-oxo-decanoyl-ACP:NADP+ oxidoreductase, EC 1.1.1.0
   NADPH + H+ + 9-methyl-3-oxo-decanoyl-ACP ⇌ NADP + 9-methyl-3-hydroxy-decanoyl-ACP  (cytosol)
   Genes: peg.1106

242. 9-methyl-3-hydroxy-decanoyl-ACP hydro-lyase, EC 4.2.1.0
   9-methyl-3-hydroxy-decanoyl-ACP ⇌ H2O + 9-methyl-trans-dec-2-enoyl-ACP  (cytosol)
   Genes: peg.1949

243. 9-methyl-trans-dec-2-enoyl-ACP:NAD+ oxidoreductase (A-specific), EC 1.3.1.0
   NADH + H+ + 9-methyl-trans-dec-2-enoyl-ACP → NAD + 9-methyl-decanoyl-ACP  (cytosol)
   Genes: peg.858

244. 9-methyl-decanoyl-ACP:malonyl-[acyl-carrier-protein] C-acyltransferase (decarboxylating), EC 2.3.1.0
   H+ + Malonyl-acyl-carrierprotein- + 9-methyl-decanoyl-ACP → CO2 + ACP + 11-methyl-3-oxo-dodecanoyl-ACP  (cytosol)
   Genes: peg.832 and peg.832 and peg.833

245. 11-methyl-3-oxo-dodecanoyl-ACP:NADP+ oxidoreductase, EC 1.1.1.0
   NADPH + H+ + 11-methyl-3-oxo-dodecanoyl-ACP ⇌ NADP + 11-methyl-3-hydroxy-dodecanoyl-ACP  (cytosol)
   Genes: peg.1106

246. 11-methyl-3-hydroxy-dodecanoyl-ACP hydro-lyase, EC 4.2.1.0
   11-methyl-3-hydroxy-dodecanoyl-ACP ⇌ H2O + 11-methyl-trans-dodec-2-enoyl-ACP  (cytosol)
   Genes: peg.1949

247. 11-methyl-trans-dodec-2-enoyl-ACP:NAD+ oxidoreductase (A-specific), EC 1.3.1.0
   NADH + H+ + 11-methyl-trans-dodec-2-enoyl-ACP → NAD + 11-methyl-dodecanoyl-ACP  (cytosol)
   Genes: peg.858

248. 11-methyl-dodecanoyl-ACP:malonyl-[acyl-carrier-protein] C-acyltransferase (decarboxylating), EC 2.3.1.0
   H+ + Malonyl-acyl-carrierprotein- + 11-methyl-dodecanoyl-ACP → CO2 + ACP + 13-methyl-3-oxo-tetra-decanoyl-ACP  (cytosol)
   Genes: peg.832 and peg.832 and peg.833

249. 13-methyl-3-oxo-tetra-decanoyl-ACP:NADP+ oxidoreductase, EC 1.1.1.0
   NADPH + H+ + 13-methyl-3-oxo-tetra-decanoyl-ACP ⇌ NADP + 13-methyl-3-hydroxy-tetra-decanoyl-ACP  (cytosol)
   Genes: peg.1106

250. 13-methyl-3-hydroxy-tetra-decanoyl-ACP hydro-lyase, EC 4.2.1.0
   13-methyl-3-hydroxy-tetra-decanoyl-ACP ⇌ H2O + 13-methyl-trans-tetra-dec-2-enoyl-ACP  (cytosol)
   Genes: peg.1949

251. 13-methyl-trans-tetra-dec-2-enoyl-ACP:NAD+ oxidoreductase (A-specific), EC 1.3.1.0
   NADH + H+ + 13-methyl-trans-tetra-dec-2-enoyl-ACP → NAD + 13-methyl-tetra-decanoyl-ACP  (cytosol)
   Genes: peg.858

252. 13-methyl-tetra-decanoyl-ACP:malonyl-[acyl-carrier-protein] C-acyltransferase (decarboxylating), EC 2.3.1.0
   H+ + Malonyl-acyl-carrierprotein- + 13-methyl-tetra-decanoyl-ACP → CO2 + ACP + 15-methyl-3-oxo-hexa-decanoyl-ACP  (cytosol)
   Genes: peg.832 and peg.832 and peg.833

253. 15-methyl-3-oxo-hexa-decanoyl-ACP:NADP+ oxidoreductase, EC 1.1.1.0
   NADPH + H+ + 15-methyl-3-oxo-hexa-decanoyl-ACP ⇌ NADP + 15-methyl-3-hydroxy-hexa-decanoyl-ACP  (cytosol)
   Genes: peg.1106

254. 15-methyl-3-hydroxy-hexa-decanoyl-ACP hydro-lyase, EC 4.2.1.0
   15-methyl-3-hydroxy-hexa-decanoyl-ACP ⇌ H2O + 15-methyl-trans-hexa-dec-2-enoyl-ACP  (cytosol)
   Genes: peg.1949

255. 15-methyl-trans-hexa-dec-2-enoyl-ACP:NAD+ oxidoreductase (A-specific), EC 1.3.1.0
   NADH + H+ + 15-methyl-trans-hexa-dec-2-enoyl-ACP → NAD + 15-methyl-hexa-decanoyl-ACP  (cytosol)
   Genes: peg.858

256. 4-methyl-3-oxo-pentanoyl-ACP:NADP+ oxidoreductase, EC 1.1.1.0
   NADPH + H+ + 4-methyl-3-oxo-pentanoyl-ACP ⇌ NADP + 4-methyl-3-hydroxy-pentanoyl-ACP  (cytosol)
   Genes: peg.1106

257. 4-methyl-3-hydroxy-pentanoyl-ACP hydro-lyase, EC 4.2.1.0
   4-methyl-3-hydroxy-pentanoyl-ACP ⇌ H2O + 4-methyl-trans-pent-2-enoyl-ACP  (cytosol)
   Genes: peg.1949

258. 4-methyl-trans-pent-2-enoyl-ACP:NAD+ oxidoreductase (A-specific), EC 1.3.1.0
   NADH + H+ + 4-methyl-trans-pent-2-enoyl-ACP → NAD + 4-methyl-pentanoyl-ACP  (cytosol)
   Genes: peg.858

259. 4-methyl-pentanoyl-ACP:malonyl-[acyl-carrier-protein] C-acyltransferase (decarboxylating), EC 2.3.1.0
   H+ + Malonyl-acyl-carrierprotein- + 4-methyl-pentanoyl-ACP → CO2 + ACP + 6-methyl-3-oxo-heptanoyl-ACP  (cytosol)
   Genes: peg.832 and peg.832 and peg.833

260. 6-methyl-3-oxo-heptanoyl-ACP:NADP+ oxidoreductase, EC 1.1.1.0
   NADPH + H+ + 6-methyl-3-oxo-heptanoyl-ACP ⇌ NADP + 6-methyl-3-hydroxy-heptanoyl-ACP  (cytosol)
   Genes: peg.1106

261. 6-methyl-3-hydroxy-heptanoyl-ACP hydro-lyase, EC 4.2.1.0
   6-methyl-3-hydroxy-heptanoyl-ACP ⇌ H2O + 6-methyl-trans-hept-2-enoyl-ACP  (cytosol)
   Genes: peg.1949

262. 6-methyl-trans-hept-2-enoyl-ACP:NAD+ oxidoreductase (A-specific), EC 1.3.1.0
   NADH + H+ + 6-methyl-trans-hept-2-enoyl-ACP → NAD + 6-methyl-heptanoyl-ACP  (cytosol)
   Genes: peg.858

263. 6-methyl-heptanoyl-ACP:malonyl-[acyl-carrier-protein] C-acyltransferase (decarboxylating), EC 2.3.1.0
   H+ + Malonyl-acyl-carrierprotein- + 6-methyl-heptanoyl-ACP → CO2 + ACP + 8-methyl-3-oxo-nonanoyl-ACP  (cytosol)
   Genes: peg.832 and peg.832 and peg.833

264. 8-methyl-3-oxo-nonanoyl-ACP:NADP+ oxidoreductase, EC 1.1.1.0
   NADPH + H+ + 8-methyl-3-oxo-nonanoyl-ACP ⇌ NADP + 8-methyl-3-hydroxy-nonanoyl-ACP  (cytosol)
   Genes: peg.1106

265. 8-methyl-3-hydroxy-nonanoyl-ACP hydro-lyase, EC 4.2.1.0
   8-methyl-3-hydroxy-nonanoyl-ACP ⇌ H2O + 8-methyl-trans-non-2-enoyl-ACP  (cytosol)
   Genes: peg.1949

266. 8-methyl-trans-non-2-enoyl-ACP:NAD+ oxidoreductase (A-specific), EC 1.3.1.0
   NADH + H+ + 8-methyl-trans-non-2-enoyl-ACP → NAD + 8-methyl-nonanoyl-ACP  (cytosol)
   Genes: peg.858

267. 8-methyl-nonanoyl-ACP:malonyl-[acyl-carrier-protein] C-acyltransferase (decarboxylating), EC 2.3.1.0
   H+ + Malonyl-acyl-carrierprotein- + 8-methyl-nonanoyl-ACP → CO2 + ACP + 10-methyl-3-oxo-undecanoyl-ACP  (cytosol)
   Genes: peg.832 and peg.832 and peg.833

268. 10-methyl-3-oxo-undecanoyl-ACP:NADP+ oxidoreductase, EC 1.1.1.0
   NADPH + H+ + 10-methyl-3-oxo-undecanoyl-ACP ⇌ NADP + 10-methyl-3-hydroxy-undecanoyl-ACP  (cytosol)
   Genes: peg.1106

269. 10-methyl-3-hydroxy-undecanoyl-ACP hydro-lyase, EC 4.2.1.0
   10-methyl-3-hydroxy-undecanoyl-ACP ⇌ H2O + 10-methyl-trans-undec-2-enoyl-ACP  (cytosol)
   Genes: peg.1949

270. 10-methyl-trans-undec-2-enoyl-ACP:NAD+ oxidoreductase (A-specific), EC 1.3.1.0
   NADH + H+ + 10-methyl-trans-undec-2-enoyl-ACP → NAD + 10-methyl-undecanoyl-ACP  (cytosol)
   Genes: peg.858

271. 10-methyl-undecanoyl-ACP:malonyl-[acyl-carrier-protein] C-acyltransferase (decarboxylating), EC 2.3.1.0
   H+ + Malonyl-acyl-carrierprotein- + 10-methyl-undecanoyl-ACP → CO2 + ACP + 12-methyl-3-oxo-tridecanoyl-ACP  (cytosol)
   Genes: peg.832 and peg.832 and peg.833

272. 12-methyl-3-oxo-tridecanoyl-ACP:NADP+ oxidoreductase, EC 1.1.1.0
   NADPH + H+ + 12-methyl-3-oxo-tridecanoyl-ACP ⇌ NADP + 12-methyl-3-hydroxy-tridecanoyl-ACP  (cytosol)
   Genes: peg.1106

273. 12-methyl-3-hydroxy-tridecanoyl-ACP hydro-lyase, EC 4.2.1.0
   12-methyl-3-hydroxy-tridecanoyl-ACP ⇌ H2O + 12-methyl-trans-tridec-2-enoyl-ACP  (cytosol)
   Genes: peg.1949